Pyruvate metabolism in Treponema pallidum subsp. pertenue
Subsystem of 168.12 (emmamglass/PATHGENN), a genome-scale metabolic model of Treponema pallidum subsp. pertenue. It holds 4 reactions and 5 genes.
The model file names no subsystems; reactions are grouped by the subsystem or pathway that their identifiers have in BiGG, VMH, KEGG or MetaCyc, so a group may be only a fragment of its pathway.
Identifiers like tpc:TPECDC2_0056 are KEGG genes, often of other species, which seem to stand in for this genome's matching genes.

1. Oxaloacetate Carboxy-Lyase (Pyruvate-Forming), EC 1.1.1.38, 1.1.1.40, 4.1.1.112
   Oxaloacetate + H+ → CO2 + Pyruvate  (cytosol)
   Genes: tpc:TPECDC2_0056 or tpa:TP_0055

2. Ppdk, EC 2.7.9.1
   ATP + Phosphate + Pyruvate → PPi + AMP + Phosphoenolpyruvate + 2 H+  (cytosol)
   Genes: tpc:TPECDC2_0746

3. D-Lactate Dehydrogenase, EC 1.1.1.28
   D-Lactate + NAD ⇌ NADH + Pyruvate + H+  (cytosol)
   Genes: tpa:TP_0037

4. Glyoxalase Ii, EC 3.1.2.6
   (R)-S-Lactoylglutathione + H2O ⇌ GSH + H+ + D-Lactate  (cytosol)
   Genes: tphg:FUT81_05590